# Chlorocyclohexane and chlorobenzene degradation - Saccharolobus islandicus HVE10/4
KEGG pathway sih00361
Organism: Saccharolobus islandicus HVE10/4 (Prokaryotes > Archaea > Thermoproteota > Saccharolobus)
Genes are placed on KEGG's reference pathway by orthology. The organism may not use every step.
Class: Metabolism > Xenobiotics biodegradation and metabolism

[Reactions]
  2-Chloromaleylacetate => 2-Maleylacetate. 2-Chloromaleylacetate + NADH <=> 2-Maleylacetate + NAD+ + Cl- (R05355, EC 1.3.1.32). Catalysed by maleylacetate reductase: SiH_0289.
  2,5-Dichloro-carboxymethylenebut-2-en-4-olide => 2,5-Dichloro-4-oxohex-2-enedioate. 2,5-Dichloro-carboxymethylenebut-2-en-4-olide + H2O <=> 2,5-Dichloro-4-oxohex-2-enedioate (R06835, EC 3.1.1.45). Catalysed by carboxymethylenebutenolidase: SiH_0862.
  2,5-Dichloro-4-oxohex-2-enedioate => 2-Chloro-3-oxoadipate. 2,5-Dichloro-4-oxohex-2-enedioate + 2 NADH + 2 H+ <=> 2-Chloro-3-oxoadipate + Hydrochloric acid + 2 NAD+ (R06848, EC 1.3.1.32). Catalysed by maleylacetate reductase: SiH_0289.
  Chloroacetic acid => Glycolate. Chloroacetic acid + H2O <=> Glycolate + Hydrochloric acid (R05287, EC 3.8.1.2). Catalysed by 2-haloacid dehalogenase: SiH_1029.
  cis-2-Chloro-4-carboxymethylenebut-2-en-1,4-olide => 2-Chloromaleylacetate. cis-2-Chloro-4-carboxymethylenebut-2-en-1,4-olide + H2O <=> 2-Chloromaleylacetate (R05511, EC 3.1.1.45). Catalysed by carboxymethylenebutenolidase: SiH_0862.
  trans-4-Carboxymethylenebut-2-en-4-olide => 2-Maleylacetate. trans-4-Carboxymethylenebut-2-en-4-olide + H2O <=> 2-Maleylacetate (R06838, EC 3.1.1.45). Catalysed by carboxymethylenebutenolidase: SiH_0862.
  cis-4-Carboxymethylenebut-2-en-4-olide => 2-Maleylacetate. cis-4-Carboxymethylenebut-2-en-4-olide + H2O <=> 2-Maleylacetate (R03893, EC 3.1.1.45). Catalysed by carboxymethylenebutenolidase: SiH_0862.
  Protoanemonin => cis-Acetylacrylate. Protoanemonin + H2O <=> cis-Acetylacrylate (R05510, EC 3.1.1.45). Catalysed by carboxymethylenebutenolidase: SiH_0862.
  2,3,5-Trichlorodienelactone => 2,3,5-Trichloromaleylacetate. 2,3,5-Trichlorodienelactone + H2O <=> 2,3,5-Trichloromaleylacetate (R09136, EC 3.1.1.45). Catalysed by carboxymethylenebutenolidase: SiH_0862.
  2,3,5-Trichloromaleylacetate => 2,4-Dichloro-3-oxoadipate. 2,3,5-Trichloromaleylacetate + 2 NADH + 2 H+ <=> 2,4-Dichloro-3-oxoadipate + 2 NAD+ + Hydrochloric acid (R09137, EC 1.3.1.32). Catalysed by maleylacetate reductase: SiH_0289.
  2,3,5-Trichloromaleylacetate => 2,4-Dichloro-3-oxoadipate. 2,3,5-Trichloromaleylacetate + 2 NADPH + 2 H+ <=> 2,4-Dichloro-3-oxoadipate + 2 NADP+ + Hydrochloric acid (R09138, EC 1.3.1.32). Catalysed by maleylacetate reductase: SiH_0289.
